One subsystem of AGORA2 Stenotrophomonas maltophilia R551 3, a genome-scale metabolic model of Stenotrophomonas maltophilia R551 3, version 2.01: 13 reactions and 21 genes.

- 2-Hydroxybutyrate + NAD+ <-> 2-Oxobutanoate + H+ + NADH in the cytosol. 2-Hydroxybutyrate:NAD+ Oxidoreductase (EC 1.1.1.27), encoded by SMAL_RS11990.
- Acetoacetate + ATP + CoA -> Acetoacetyl-CoA + AMP + Diphosphate in the cytosol. Acetoacetyl Coenzyme A:Acetate Coa-Transferase (EC 6.2.1.16), encoded by unknown gene and (SMAL_RS09375 or WP_012510941.1).
- ATP + CoA + Propionate -> ADP + phosphate + Propanoyl-CoA in the cytosol. Acetate Coenzyme A Ligase (ADP-Forming) (EC 6.2.1.13), encoded by (WP_012512510.1 or SMAL_RS20175) and (SMAL_RS04040 or WP_012510164.1).
- H2O + Oxaloacetate + Propanoyl-CoA -> 2-methylcitrate(3-) + CoA + H+ in the cytosol. 2-Methylcitrate Synthase (EC 2.3.3.5), encoded by (SMAL_RS15405 or WP_006384137.1) or SMAL_RS00945.
- 2-methylcitrate(3-) -> (Z)-but-2-ene-1,2,3-tricarboxylate + H2O in the cytosol. 2-methylcitrate dehydratase (EC 4.2.1.79), encoded by (SMAL_RS15380 or WP_006384082.1) or SMAL_RS15400.
- (Z)-but-2-ene-1,2,3-tricarboxylate + H2O -> (2S,3R)-3-hydroxybutane-1,2,3-tricarboxylate in the cytosol. 2-methylisocitrate dehydratase (EC 4.2.1.99), no gene assigned.
- (2S,3R)-3-hydroxybutane-1,2,3-tricarboxylate <-> Pyruvate + Succinate in the cytosol. methylisocitrate lyase (EC 4.1.3.30), encoded by SMAL_RS15410 or WP_012511842.1.
- Malonyl-CoA + Pyruvate <-> Acetyl-CoA + Oxaloacetate in the cytosol. Malonyl CoA pyruvate carboxytransferase, encoded by WP_004147181.1 or SMAL_RS04875.
- (S)-methylmalonyl-CoA(5-) + Pyruvate <-> Oxaloacetate + Propanoyl-CoA in the cytosol. S 2 Methyl 3 oxopropanoyl CoA pyruvate carboxyltransferase, encoded by WP_004147181.1 or SMAL_RS04875.
- ATP + CoA + Propionate -> AMP + Propanoyl-CoA + Diphosphate in the cytosol. Acetyl Coenzyme A Synthase (Propionate) (EC 6.2.1.17), encoded by WP_012510164.1 or SMAL_RS04040.
- ATP + H+ + Isobutyrate, 2-Methylpropanoate <-> 2-Methylpropanoyl phosphate + ADP in the cytosol. ATP:branched-chain-fatty-acid 1-phosphotransferase, encoded by WP_012510331.1.
- H2O + (S)-methylmalonyl-CoA(5-) <-> Methylmalonate + CoA + H+ in the cytosol. (S)-Methylmalonyl-CoA hydrolase, encoded by SMAL_RS01055.
- CoA + 3-oxopropanoate + NADP+ <-> H+ + Malonyl-CoA + NADPH in the cytosol. 3-Oxopropanoate:NADP+ oxidoreductase (decarboxylating, CoA-acetylating), encoded by WP_012511725.1 or SMAL_RS14530.

Genes: SMAL_RS11990, SMAL_RS09375, WP_012510941.1, WP_012512510.1, SMAL_RS20175, SMAL_RS04040, WP_012510164.1, WP_012510331.1, WP_004147181.1, SMAL_RS04875, SMAL_RS15380, WP_006384082.1, SMAL_RS15400, SMAL_RS15410, WP_012511842.1, SMAL_RS15405, WP_006384137.1, SMAL_RS00945, SMAL_RS01055, WP_012511725.1, SMAL_RS14530

Subsystem: Propanoate metabolism